NAD phosphorylation and dephosphorylation in an organism or community that the file does not name
Subsystem of akk_GCF_026072915.1 (Zhangjyfree/fast-mic-manuscript), a genome-scale metabolic model of an organism or community that the file does not name. It holds 5 reactions and 1 gene.

- H2O + Glycerone-phosphate => Phosphate + Glycerone in the cytosol. Glycerone phosphate phosphohydrolase (alkaline optimum) (EC 3.1.3.1), no gene assigned.
- H2O + Thiamine phosphate => Phosphate + Thiamin in the cytosol. thiamin monophosphate phosphohydrolase (EC 3.1.3.100), encoded by NZ_AP025943_1_1399.
- H2O + 4-Nitrophenyl phosphate => Phosphate + PNP in the cytosol. 4-Nitrophenyl phosphate phosphohydrolase (EC 3.1.3.1), no gene assigned.
- 3 H2O + 7,8-Dihydroneopterin 3'-triphosphate => 3 Phosphate + 2 H+ + Dihydroneopterin in the cytosol. 2-Amino-4-hydroxy-6-(erythro-1,2,3-trihydroxypropyl) dihydropteridine triphosphate phosphohydrolase (alkaline optimum) (EC 3.1.3.1), no gene assigned.
- H2O + ethylphosphate => Phosphate + Ethanol in the cytosol. alkaline phosphatase (EC 3.1.3.1), no gene assigned.